Pyruvate metabolism in Coprococcus sp HPP0048
Subsystem of AGORA2 Coprococcus sp HPP0048, a genome-scale metabolic model of Coprococcus sp HPP0048, version 2.01. It holds 16 reactions and 19 genes.

1. aldehyde dehydrogenase (aminoacetaldehyde, nad[c]) (AACGLYDH), EC 1.2.1.3
   Aminoacetaldehyde + H2O + NAD+ <=> Glycine + 2 H+ + NADH  (cytosol)
   Genes: HMPREF1216_RS06860
   MetaNetX MNXR27865

2. acetaldehyde dehydrogenase (acetylating) (ACALD), EC 1.2.1.10
   Acetaldehyde + CoA + NAD+ <=> Acetyl-CoA + H+ + NADH  (cytosol)
   Genes: HMPREF1216_RS13110
   MetaNetX MNXR353

3. Acetyl-CoA:carbon-dioxide ligase (ADP-forming) (ACCOACL), EC 6.4.1.2
   Acetyl-CoA + Carboxybiotin-carboxyl-carrier protein => Holocarboxylase (biotin covalent bound to Lys residue of apoC) + Malonyl-CoA  (cytosol)
   Genes: (HMPREF1216_RS08025 or HMPREF1216_RS05230) and HMPREF1216_RS05230
   MetaNetX MNXR48676

4. Pyruvate-flavodoxin oxidoreductase (EC 1.2.7.-) (POR4), EC 1.2.7.1
   Acetyl-CoA + CO2 + Reduced ferredoxin <=> CoA + Oxidized ferredoxin + H+ + Pyruvate  (cytosol)
   Genes: HMPREF1216_RS01250
   MetaNetX MNXR84837

5. pyruvate formate lyase (PFL), EC 2.3.1.54
   CoA + Pyruvate => Acetyl-CoA + Formate  (cytosol)
   Genes: (HMPREF1216_RS11200 or HMPREF1216_RS00930 or HMPREF1216_RS11205) or (HMPREF1216_RS00925 or HMPREF1216_RS11195)
   MetaNetX MNXR4175

6. phosphotransacetylase (PTAr), EC 2.3.1.8
   Acetyl-CoA + phosphate <=> Acetyl phosphate + CoA  (cytosol)
   Genes: HMPREF1216_RS04670
   MetaNetX MNXR4502

7. acetate kinase (ACKr), EC 2.7.2.1
   Acetate + ATP <=> Acetyl phosphate + ADP  (cytosol)
   Genes: HMPREF1216_RS04665
   MetaNetX MNXR390

8. alcohol dehydrogenase (glycerol) (ALCD19), EC 1.1.1.1
   D-Glyceraldehyde + H+ + NADH <=> Glycerol + NAD+  (cytosol)
   Genes: HMPREF1216_RS13110
   MetaNetX MNXR68334

9. alcohol dehydrogenase (butanol) (ALCD4), EC 1.1.1.-
   butanol + NAD+ <=> Butanal + H+ + NADH  (cytosol)
   Genes: HMPREF1216_RS12730 and unknown gene
   MetaNetX MNXR15352

10. Lactaldehyde Dehydrogenase (LCADi), EC 1.2.1.22
   H2O + (S)-lactaldehyde + NAD+ => 2 H+ + L-lactate + NADH  (cytosol)
   Genes: HMPREF1216_RS03460
   Rhea 14280; KEGG R01446; MetaNetX MNXR101018

11. L-Lactate dehydrogenase, irreversible (L_LACD)
   2 Ferricytochrome c + L-lactate => 2 Ferrocytochrome C + 2 H+ + Pyruvate  (cytosol)
   Genes: HMPREF1216_RS12915

12. L-Lactate dehydrogenase (ubiquinone) (L_LACD2), EC 1.1.2.3
   L-lactate + Ubiquinone-8 => Pyruvate + Ubiquinol-8  (cytosol)
   Genes: HMPREF1216_RS12915
   MetaNetX MNXR55668

13. L-Lactate dehydrogenase (menaquinone) (L_LACD3), EC 1.1.2.3
   L-lactate + Menaquinone 8 => Menaquinol 8 + Pyruvate  (cytosol)
   Genes: HMPREF1216_RS12915
   MetaNetX MNXR69304

14. Malic Enzyme (NADP) (ME2), EC 1.1.1.40
   L-malate + NADP+ => CO2 + NADPH + Pyruvate  (cytosol)
   Genes: HMPREF1216_RS07060
   Rhea 18256; KEGG R00216; MetaNetX MNXR101443

15. Methylglyoxal Synthase (MGSA), EC 4.2.3.3
   Dihydroxyacetone phosphate => methylglyoxal + phosphate  (cytosol)
   Genes: HMPREF1216_RS05270 or HMPREF1216_RS04100
   Rhea 17940; KEGG R01016; MetaNetX MNXR101551

16. Lactoylglutathione Lyase (LGTHL), EC 4.4.1.5
   Reduced glutathione + methylglyoxal => (R)-S-lactoylglutathionate(1-)  (cytosol)
   Genes: HMPREF1216_RS01790
   Rhea 19072; KEGG R02530; MetaNetX MNXR100355